Lactobacillus casei BD-II (Tjmoutinho/Lactobacillus): Purine metabolism
Organism: Lacticaseibacillus casei
52 reactions and 39 genes.
The model file names no subsystems; reactions are grouped by the subsystem or pathway that their identifiers have in BiGG, VMH, KEGG or MetaCyc, so a group may be only a fragment of its pathway.

1. ATP phosphohydrolase (protein-secreting) (rxn00062_c), EC 3.6.1.15, 3.6.1.3, 3.6.1.5
   H2O + ATP => ADP + Phosphate + H+  (cytosol)
   Genes: 998820_._3_._peg_._2120 or 998820_._3_._peg_._2765

2. guanosine-3',5'-bis(diphosphate) 3'-diphosphohydrolase (rxn00242_c), EC 3.1.7.2
   H2O + Guanosine 3',5'-bis(diphosphate) => PPi + GDP  (cytosol)
   Genes: 998820_._3_._peg_._1722

3. ATP:AMP phosphotransferase (rxn00097_c), EC 2.7.4.3
   ATP + AMP + H+ <=> 2 ADP  (cytosol)
   Genes: 998820_._3_._peg_._2626

4. 2'-Deoxyguanosine 5'-triphosphate:oxydized-thioredoxin 2'-oxidoreductase (rxn05234_c), EC 1.17.4.2
   GTP + trdrd => H2O + dGTP + trdox  (cytosol)
   Genes: 998820_._3_._peg_._118

5. ATP:dGDP phosphotransferase (rxn01353_c), EC 2.7.4.6
   ATP + dGDP <=> ADP + dGTP  (cytosol)
   Genes: 998820_._3_._peg_._801

6. ATP:deoxyguanosine 5'-phosphotransferase (rxn01444_c), EC 2.7.1.113
   ATP + Deoxyguanosine <=> ADP + H+ + dGMP  (cytosol)
   Genes: (998820_._3_._peg_._1381 and 998820_._3_._peg_._1381) or 998820_._3_._peg_._1381

7. ATP:(d)GMP phosphotransferase (rxn01509_c), EC 2.7.4.12, 2.7.4.8
   ATP + H+ + dGMP <=> ADP + dGDP  (cytosol)
   Genes: 998820_._3_._peg_._1813 or 998820_._3_._peg_._1813

8. 5-phosphoribosylamine:diphosphate phospho-alpha-D-ribosyltransferase (glutamate-amidating) (rxn00790_c), EC 2.4.2.14
   H2O + L-Glutamine + PRPP => PPi + L-Glutamate + H+ + 5-Phosphoribosylamine  (cytosol)
   Genes: 998820_._3_._peg_._1937 or 998820_._3_._peg_._76

9. 5-Phospho-D-ribosylamine:glycine ligase (ADP-forming) (rxn02895_c), EC 6.3.4.13
   ATP + Glycine + 5-Phosphoribosylamine => ADP + Phosphate + H+ + GAR  (cytosol)
   Genes: 998820_._3_._peg_._1933

10. 10-Formyltetrahydrofolate:5'-phosphoribosylglycinamide formyltransferase (rxn03004_c), EC 2.1.2.2
   10-Formyltetrahydrofolate + GAR <=> H+ + Tetrahydrofolate + N-Formyl-GAR  (cytosol)
   Genes: 998820_._3_._peg_._1935 or 998820_._3_._peg_._1935

11. 10-Formyltetrahydrofolate:5'-phosphoribosyl-5-amino-4-imidazolecarboxamide formyltransferase (rxn03137_c), EC 2.1.2.3
   10-Formyltetrahydrofolate + AICAR <=> Tetrahydrofolate + FAICAR  (cytosol)
   Genes: 998820_._3_._peg_._1934 and 998820_._3_._peg_._1934

12. IMP 1,2-hydrolase (decyclizing) (rxn00832_c), EC 2.1.2.3, 3.5.4.10
   H2O + IMP <=> FAICAR  (cytosol)
   Genes: 998820_._3_._peg_._1934 and 998820_._3_._peg_._1934

13. 5'-Phosphoribosylformylglycinamide:L-glutamine amido-ligase (ADP-forming) (rxn03084_c), EC 6.3.5.3
   H2O + ATP + L-Glutamine + N-Formyl-GAR => ADP + Phosphate + L-Glutamate + H+ + 5'-Phosphoribosylformylglycinamidine  (cytosol)
   Genes: 998820_._3_._peg_._1938 and 998820_._3_._peg_._1939 and 998820_._3_._peg_._1940

14. 2-(Formamido)-N1-(5-phosphoribosyl)acetamidine cyclo-ligase (ADP-forming) (rxn02937_c), EC 6.3.3.1
   ATP + 5'-Phosphoribosylformylglycinamidine <=> ADP + Phosphate + H+ + AIR  (cytosol)
   Genes: 998820_._3_._peg_._1936 or 998820_._3_._peg_._1936

15. ATP:GDP phosphotransferase (rxn00237_c), EC 2.7.4.6
   ATP + GDP <=> ADP + GTP  (cytosol)
   Genes: 998820_._3_._peg_._801

16. guanosine:phosphate alpha-D-ribosyltransferase (rxn01548_c), EC 2.4.2.1, 2.4.2.15
   Phosphate + Guanosine <=> Guanine + Ribose 1-phosphate  (cytosol)
   Genes: 998820_._3_._peg_._268

17. GMP:diphosphate 5-phospho-alpha-D-ribosyltransferase (rxn00915_c), EC 2.4.2.22, 2.4.2.7, 2.4.2.8
   PRPP + Guanine => PPi + H+ + GMP  (cytosol)
   Genes: 998820_._3_._peg_._2671

18. inosine-5'-phosphate:NADP+ oxidoreductase (aminating) (rxn00837_c), EC 1.6.6.8, 1.7.1.7
   NADPH + 2 H+ + GMP => NADP + NH3 + IMP  (cytosol)
   Genes: 998820_._3_._peg_._976

19. IMP:L-aspartate ligase (GDP-forming) (rxn00838_c), EC 6.3.4.4
   GTP + L-Aspartate + IMP => Phosphate + GDP + 2 H+ + Adenylosuccinate  (cytosol)
   Genes: 998820_._3_._peg_._108

20. N6-(1,2-dicarboxyethyl)AMP AMP-lyase (fumarate-forming) (rxn00800_c), EC 4.3.2.2
   Adenylosuccinate <=> AMP + Fumarate  (cytosol)
   Genes: 998820_._3_._peg_._1240 or 998820_._3_._peg_._1240

21. 1-(5'-Phosphoribosyl)-5-amino-4-(N-succinocarboxamide)-imidazole AMP-lyase (rxn03136_c), EC 4.3.2.2
   SAICAR <=> H+ + Fumarate + AICAR  (cytosol)
   Genes: 998820_._3_._peg_._1240 or 998820_._3_._peg_._1240

22. IMP:NAD+ oxidoreductase (rxn00834_c), EC 1.1.1.205
   H2O + NAD + IMP <=> NADH + H+ + XMP  (cytosol)
   Genes: 998820_._3_._peg_._203

23. ATP:GMP phosphotransferase (rxn00239_c), EC 2.7.4.8
   ATP + H+ + GMP <=> ADP + GDP  (cytosol)
   Genes: 998820_._3_._peg_._1813 or 998820_._3_._peg_._1813

24. Deoxyguanosine:orthophosphate ribosyltransferase (rxn01446_c), EC 2.4.2.1, 2.4.2.4
   Phosphate + Deoxyguanosine <=> Guanine + deoxyribose-1-phosphate  (cytosol)
   Genes: 998820_._3_._peg_._268

25. Guanine aminohydrolase (rxn01225_c), EC 3.5.4.3
   H2O + H+ + Guanine => NH3 + XAN  (cytosol)
   Genes: 998820_._3_._peg_._1314 or 998820_._3_._peg_._2358

26. XMP:pyrophosphate phosphoribosyltransferase (rxn01544_c), EC 2.4.2.22, 2.4.2.8
   PRPP + XAN => PPi + H+ + XMP  (cytosol)
   Genes: 998820_._3_._peg_._2671 or 998820_._3_._peg_._1237

27. Xanthosine:orthophosphate ribosyltransferase (rxn01649_c), EC 2.4.2.-, 2.4.2.1
   Phosphate + Xanthosine <=> XAN + Ribose 1-phosphate  (cytosol)
   Genes: 998820_._3_._peg_._268

28. inosine:phosphate alpha-D-ribosyltransferase (rxn01358_c), EC 2.4.2.1, 2.4.2.15
   Phosphate + Inosine <=> HYXN + Ribose 1-phosphate  (cytosol)
   Genes: 998820_._3_._peg_._268

29. IMP:diphosphate phospho-D-ribosyltransferase (rxn00836_c), EC 2.4.2.8
   PRPP + HYXN => PPi + H+ + IMP  (cytosol)
   Genes: 998820_._3_._peg_._2671

30. Deoxyinosine:orthophosphate ribosyltransferase (rxn01985_c), EC 2.4.2.1, 2.4.2.4
   Phosphate + Deoxyinosine <=> HYXN + deoxyribose-1-phosphate  (cytosol)
   Genes: 998820_._3_._peg_._268

31. Deoxyadenosine:orthophosphate ribosyltransferase (rxn01859_c), EC 2.4.2.1
   Phosphate + Deoxyadenosine <=> Adenine + deoxyribose-1-phosphate  (cytosol)
   Genes: 998820_._3_._peg_._268

32. AMP:diphosphate phospho-D-ribosyltransferase (rxn00139_c), EC 2.4.2.7, 2.4.2.8
   PRPP + Adenine => PPi + AMP + H+  (cytosol)
   Genes: 998820_._3_._peg_._1739

33. Adenosine:phosphate alpha-D-ribosyltransferase (rxn01138_c), EC 2.4.2.1
   Phosphate + Adenosine <=> Adenine + Ribose 1-phosphate  (cytosol)
   Genes: 998820_._3_._peg_._268

34. urate-3-ribonucleoside:phosphate D-ribosyltransferase (rxn06205_c), EC 2.4.2.16
   Phosphate + Urate-3-ribonucleoside <=> Urate + Ribose 1-phosphate  (cytosol)
   Genes: 998820_._3_._peg_._2357

35. 1-(5-Phosphoribosyl)-5-amino-4-carboxyimidazole:L-aspartate ligase (ADP-forming) (rxn03147_c), EC 6.3.2.6
   ATP + L-Aspartate + 5'-Phosphoribosyl-4-carboxy-5-aminoimidazole => ADP + Phosphate + H+ + SAICAR  (cytosol)
   Genes: 998820_._3_._peg_._1941 or 998820_._3_._peg_._1936

36. ATP:IDP phosphotransferase (rxn00515_c), EC 2.7.4.6
   ATP + IDP <=> ADP + ITP  (cytosol)
   Genes: 998820_._3_._peg_._801

37. ADPribose ribophosphohydrolase (rxn00775_c), EC 3.6.1.-, 3.6.1.13, 3.6.1.21
   H2O + ADPribose => AMP + 2 H+ + ribose-5-phosphate  (cytosol)
   Genes: 998820_._3_._peg_._1474 or 998820_._3_._peg_._1625

38. ATP:deoxyadenosine 5'-phosphotransferase (rxn01508_c), EC 2.7.1.76
   ATP + Deoxyadenosine <=> ADP + H+ + dAMP  (cytosol)
   Genes: 998820_._3_._peg_._1381 and 998820_._3_._peg_._1381

39. ATP:dAMP phosphotransferase (rxn01127_c), EC 2.7.4.11, 2.7.4.3
   ATP + H+ + dAMP <=> ADP + dADP  (cytosol)
   Genes: 998820_._3_._peg_._2626

40. ATP:dADP phosphotransferase (rxn00839_c), EC 2.7.4.6
   ATP + dADP <=> ADP + dATP  (cytosol)
   Genes: 998820_._3_._peg_._801

41. 2'-Deoxyadenosine 5'-diphosphate:oxidized-thioredoxin 2'-oxidoreductase (rxn05231_c), EC 1.17.4.1
   ADP + trdrd => H2O + dADP + trdox  (cytosol)
   Genes: 998820_._3_._peg_._1657 and 998820_._3_._peg_._1658 and 998820_._3_._peg_._810

42. ATP:GTP 3'-diphosphotransferase (rxn00303_c), EC 2.7.6.5
   ATP + GTP <=> AMP + 2 H+ + Guanosine 5'-triphosphate,3'-diphosphate  (cytosol)
   Genes: 998820_._3_._peg_._1722 or 998820_._3_._peg_._967

43. ATP diphosphate-lyase (cyclizing; 3',5'-cyclic-AMP-forming) (rxn00065_c), EC 4.6.1.1
   ATP => PPi + H+ + cAMP  (cytosol)
   Genes: 998820_._3_._peg_._966 or 998820_._3_._peg_._966

44. 2',3'-Cyclic AMP 3'-nucleotidohydrolase (rxn02521_c), EC 3.1.4.16
   H2O + 2',3'-Cyclic AMP => H+ + 3'-AMP  (cytosol)
   Genes: 998820_._3_._peg_._1541

45. 2',3'-Cyclic GMP 3'-nucleotidohydrolase (rxn03483_c), EC 3.1.4.16
   H2O + 2',3'-Cyclic GMP => H+ + Gp  (cytosol)
   Genes: 998820_._3_._peg_._1541

46. ATP:adenosine 5'-phosphotransferase (rxn00134_c), EC 2.7.1.20, 2.7.1.74
   ATP + Adenosine <=> ADP + AMP + H+  (cytosol)
   Genes: 998820_._3_._peg_._1893

47. 2'-Deoxyguanosine 5'-diphosphate:oxidized-thioredoxin 2'-oxidoreductase (rxn05233_c), EC 1.17.4.1
   GDP + trdrd => H2O + dGDP + trdox  (cytosol)
   Genes: 998820_._3_._peg_._1657 and 998820_._3_._peg_._1658 and 998820_._3_._peg_._810

48. 5-Hydroxyisourate amidohydrolase (rxn04453_c), EC 3.5.2.17
   H2O + 5-Hydroxyisourate => H+ + 5-Hydroxy-2-oxo-4-ureido-2,5-dihydro-1H-imidazole-5-carboxylate  (cytosol)
   Genes: 998820_._3_._peg_._1642

49. rxn04457 (rxn04457_c)
   5-Hydroxy-2-oxo-4-ureido-2,5-dihydro-1H-imidazole-5-carboxylate => CO2 + (R)-Allantoin  (cytosol)

50. Deoxyadenosine aminohydrolase (rxn01858_c), EC 3.5.4.4
   H2O + H+ + Deoxyadenosine => NH3 + Deoxyinosine  (cytosol)
   Genes: 998820_._3_._peg_._2358

51. Adenosine aminohydrolase (rxn01137_c), EC 3.5.4.4
   H2O + H+ + Adenosine => NH3 + Inosine  (cytosol)
   Genes: 998820_._3_._peg_._2358

52. 2'-Deoxyadenosine 5'-triphosphate:oxydized-thioredoxin 2'-oxidoreductase (rxn05232_c), EC 1.17.4.2
   ATP + trdrd => H2O + dATP + trdox  (cytosol)
   Genes: 998820_._3_._peg_._118